BL (cumbof/muODE): glycine betaine degradation I
Organism: an organism or community that the file does not name
4 reactions and 2 genes.

1. 2-iminopropanoate deaminase, EC 3.5.99.10
   H2O + 2-iminiopropanoate => Pyruvate + NH3  (cytosol)

2. L-serine ammonia-lyase, EC 4.3.1.19
   L-Serine => Pyruvate + NH3  (cytosol)
   Genes: CP001095_1_2516
   KEGG R00220, R00223; MetaNetX MNXR104339

3. 5,10-Methylenetetrahydrofolate:glycine hydroxymethyltransferase, EC 2.1.2.1
   H2O + Glycine + 5-10-Methylenetetrahydrofolate <=> L-Serine + Tetrahydrofolate  (cytosol)
   Genes: CP001095_1_1908
   KEGG R00945; MetaNetX MNXR100142

4. 5,10-methylenetetrahydromethanopterin:glycine hydroxymethyltransferase, EC 2.1.2.1
   L-Serine + H4MPT => H2O + Glycine + 5,10-Methylenetetrahydromethanopterin  (cytosol)
   Genes: CP001095_1_1908 Closed in the default model.

Genes: CP001095_1_2516, CP001095_1_1908